Sulfur cycle - Fusobacterium varium
KEGG pathway fva01320
Organism: Fusobacterium varium (Prokaryotes > Bacteria > Fusobacteriota > Fusobacterium)
Derived from the reference map by orthology, which does not show that the pathway is active here.
Class: Pathway map

## Genes
* FV113G1_01810: putative ferredoxin-nitrite reductase [K00392; EC 1.8.7.1]
